Nucleotide metabolism - Aegilops tauschii (wheat D)
KEGG pathway ats01232
Organism: Aegilops tauschii (wheat D) (Eukaryotes > Plants > Monocots > Grass family)
Projected from a reference pathway through KEGG orthologs, so not all of it need apply to this organism.
Class: Pathway map

Deoxyribonucleotide biosynthesis, ADP/GDP/CDP/UDP => dATP/dGTP/dCTP/dUTP (module M00053, complete in this genome):
1. ADP => dADP. dADP + Thioredoxin disulfide + H2O <=> Thioredoxin + ADP (R02017, EC 1.17.4.1). Catalysed by ribonucleoside-diphosphate reductase subunit M1: 109742339, 109759604; ribonucleoside-diphosphate reductase subunit M2: 109769404.
2. dADP <=> dATP. ATP + dADP <=> ADP + dATP (R01137, EC 2.7.4.6). Catalysed by nucleoside-diphosphate kinase: 109745573, 109752075, 109755276.
3. New starting compound: GDP => dGDP. dGDP + Thioredoxin disulfide + H2O <=> GDP + Thioredoxin (R02019, EC 1.17.4.1). Catalysed by ribonucleoside-diphosphate reductase subunit M1: 109742339, 109759604; ribonucleoside-diphosphate reductase subunit M2: 109769404.
4. dGDP <=> dGTP. ATP + dGDP <=> ADP + dGTP (R01857, EC 2.7.4.6). Catalysed by nucleoside-diphosphate kinase: 109745573, 109752075, 109755276.
5. New starting compound: CDP => dCDP. dCDP + Thioredoxin disulfide + H2O <=> Thioredoxin + CDP (R02024, EC 1.17.4.1). Catalysed by ribonucleoside-diphosphate reductase subunit M1: 109742339, 109759604; ribonucleoside-diphosphate reductase subunit M2: 109769404.
6. dCDP <=> dCTP. ATP + dCDP <=> ADP + dCTP (R02326, EC 2.7.4.6). Catalysed by nucleoside-diphosphate kinase: 109745573, 109752075, 109755276.
7. New starting compound: UDP <=> dUDP. dUDP + Thioredoxin disulfide + H2O <=> Thioredoxin + UDP (R02018, EC 1.17.4.1). Catalysed by ribonucleoside-diphosphate reductase subunit M1: 109742339, 109759604; ribonucleoside-diphosphate reductase subunit M2: 109769404.
8. dUDP <=> dUTP. ATP + dUDP <=> ADP + dUTP (R02331, EC 2.7.4.6). Catalysed by nucleoside-diphosphate kinase: 109745573, 109752075, 109755276.

Pyrimidine deoxyribonucleotide biosynthesis, UDP => dTTP (module M00938, complete in this genome):
1. UDP <=> dUDP. Reaction R02018 (109742339, 109759604, 109769404), as in step 7 of module M00053.
2. dUDP <=> dUTP. Reaction R02331 (109745573, 109752075, 109755276), as in step 8 of module M00053.
3. dUTP => dUMP. dUTP + H2O <=> dUMP + Diphosphate (R02100, EC 3.6.1.23). Catalysed by dUTP diphosphatase: 109731458, 109734040, 109742269, 109756322, 109759287, 109766745, 109767822, 109771161, 109772637, 109784083.
4. dUMP => dTMP. dUMP + 5,10-Methylenetetrahydrofolate <=> Dihydrofolate + dTMP (R02101, EC 2.1.1.45). Catalysed by dihydrofolate reductase / thymidylate synthase: 109782258.
5. dTMP => dTDP. ATP + dTMP <=> ADP + dTDP (R02094, EC 2.7.4.9). Catalysed by dTMP kinase: 109750763.
6. dTDP <=> dTTP. ATP + dTDP <=> ADP + dTTP (R02093, EC 2.7.4.6). Catalysed by nucleoside-diphosphate kinase: 109745573, 109752075, 109755276.

Guanine ribonucleotide biosynthesis, IMP => GDP,GTP (module M00050, complete in this genome):
1. IMP => Xanthosine 5'-phosphate. IMP + NAD+ + H2O <=> Xanthosine 5'-phosphate + NADH + H+ (R01130, EC 1.1.1.205). Catalysed by IMP dehydrogenase: 109753016.
2. Xanthosine 5'-phosphate => GMP. ATP + Xanthosine 5'-phosphate + Ammonia <=> AMP + Diphosphate + GMP (R01230, EC 6.3.5.2). Catalysed by GMP synthase (glutamine-hydrolysing): 109767352. Alternatively: ATP + Xanthosine 5'-phosphate + L-Glutamine + H2O <=> AMP + Diphosphate + GMP + L-Glutamate (R01231, EC 6.3.5.2). Catalysed by GMP synthase (glutamine-hydrolysing): 109767352.
3. GMP <=> GDP. ATP + GMP <=> ADP + GDP (R00332, EC 2.7.4.8). Catalysed by guanylate kinase: 109769721.
4. GDP <=> GTP. ATP + GDP <=> ADP + GTP (R00330, EC 2.7.4.6). Catalysed by nucleoside-diphosphate kinase: 109745573, 109752075, 109755276.

Pyrimidine ribonucleotide biosynthesis, UMP => UDP/UTP,CDP/CTP (module M00052, complete in this genome):
1. UMP <=> UDP. ATP + UMP <=> ADP + UDP (R00158, EC 2.7.4.14, 2.7.4.22). Catalysed by uridylate kinase: 109778068; UMP-CMP kinase: 109732607, 109756452, 109770959, 109773617, 109776431.
2. UDP <=> UTP. ATP + UDP <=> ADP + UTP (R00156, EC 2.7.4.6). Catalysed by nucleoside-diphosphate kinase: 109745573, 109752075, 109755276.
3. UTP => CTP. ATP + UTP + Ammonia <=> ADP + Orthophosphate + CTP (R00571, EC 6.3.4.2). Catalysed by CTP synthase: 109741041, 109744911, 109755701, 109759789, 109762101. Alternatively: ATP + UTP + L-Glutamine + H2O <=> ADP + Orthophosphate + CTP + L-Glutamate (R00573, EC 6.3.4.2). Catalysed by CTP synthase: 109741041, 109744911, 109755701, 109759789, 109762101.
4. CTP <=> CDP. ATP + CDP <=> ADP + CTP (R00570, EC 2.7.4.6). Catalysed by nucleoside-diphosphate kinase: 109745573, 109752075, 109755276.

Adenine ribonucleotide biosynthesis, IMP => ADP,ATP (module M00049, complete in this genome):
1. IMP => N6-(1,2-Dicarboxyethyl)-AMP. GTP + IMP + L-Aspartate <=> GDP + Orthophosphate + N6-(1,2-Dicarboxyethyl)-AMP (R01135, EC 6.3.4.4). Catalysed by adenylosuccinate synthase: 109764712, 109781220, 109781227.
2. N6-(1,2-Dicarboxyethyl)-AMP => AMP. N6-(1,2-Dicarboxyethyl)-AMP <=> Fumarate + AMP (R01083, EC 4.3.2.2). Catalysed by adenylosuccinate lyase: 109778380.
3. AMP <=> ADP. ATP + AMP <=> 2 ADP (R00127, EC 2.7.4.3). Catalysed by adenylate kinase: 109733588, 109734610, 109742056, 109750374, 109753222, 109762479, 109770634; adenylate kinase: 109755113.
4. ADP <=> ATP. ATP + NDP <=> ADP + Nucleoside triphosphate (R00331, EC 2.7.4.6). Catalysed by nucleoside-diphosphate kinase: 109745573, 109752075, 109755276.

Adenine ribonucleotide degradation, AMP => Urate (module M00958, partly present):
1. AMP => IMP. AMP + H2O <=> IMP + Ammonia (R00181, EC 3.5.4.6). Catalysed by AMP deaminase: 109734900, 109753999.
2. IMP => Inosine. IMP + H2O <=> Inosine + Orthophosphate (R01126, EC 3.1.3.5). Catalysed by 5'/3'-nucleotidase: 109770846, 109784434.
3. From the substrate of step 1: AMP => Adenosine. AMP + H2O <=> Adenosine + Orthophosphate (R00183, EC 3.1.3.5). Catalysed by 5'/3'-nucleotidase: 109770846, 109784434.
4. Adenosine => Inosine. Reaction R01560. No gene is listed for this step.
5. Inosine <=> Hypoxanthine. Reaction R01863. No gene is listed for this step.
6. Hypoxanthine => Xanthine. Hypoxanthine + NAD+ + H2O <=> Xanthine + NADH + H+ (R01768, EC 1.17.1.4). Catalysed by xanthine dehydrogenase/oxidase: 109737702, 109742032. Alternatively: Hypoxanthine + Oxygen + H2O <=> Xanthine + Hydrogen peroxide (R01769, EC 1.17.3.2). Catalysed by xanthine dehydrogenase/oxidase: 109737702, 109742032.
7. Xanthine => Urate. Xanthine + NAD+ + H2O <=> Urate + NADH + H+ (R02103, EC 1.17.1.4). Catalysed by xanthine dehydrogenase/oxidase: 109737702, 109742032. Alternatively: Xanthine + H2O + Oxygen <=> Urate + Hydrogen peroxide (R02107, EC 1.17.3.2). Catalysed by xanthine dehydrogenase/oxidase: 109737702, 109742032.

Further reactions:
* GMP => Guanosine. GMP + H2O <=> Guanosine + Orthophosphate (R01227, EC 3.1.3.5). Catalysed by 5'/3'-nucleotidase: 109770846, 109784434.
* ADP => AMP. ADP + H2O <=> AMP + Orthophosphate (R00122, EC 3.6.1.5). Catalysed by apyrase: 109733038; apyrase: 109734741, 109734997, 109735821, 109746380, 109752413, 109754172, 109756907, 109762626.
* Adenine <=> AMP. AMP + Diphosphate <=> Adenine + 5-Phospho-alpha-D-ribose 1-diphosphate (R00190, EC 2.4.2.7). Catalysed by adenine phosphoribosyltransferase: 109760451, 109778300, 109781114.
* Hypoxanthine => IMP. IMP + Diphosphate <=> Hypoxanthine + 5-Phospho-alpha-D-ribose 1-diphosphate (R01132, EC 2.4.2.8). Catalysed by hypoxanthine phosphoribosyltransferase: 109781406.
* GDP => GMP. GDP + H2O <=> GMP + Orthophosphate (R00328, EC 3.6.1.5). Catalysed by apyrase: 109733038; apyrase: 109734741, 109734997, 109735821, 109746380, 109752413, 109754172, 109756907, 109762626.
* dGMP => Deoxyguanosine. dGMP + H2O <=> Deoxyguanosine + Orthophosphate (R01968, EC 3.1.3.5, 3.1.3.89). Catalysed by 5'/3'-nucleotidase: 109770846, 109784434; 5'-deoxynucleotidase: 109740133, 109781867.
* Guanine => GMP. GMP + Diphosphate <=> Guanine + 5-Phospho-alpha-D-ribose 1-diphosphate (R01229, EC 2.4.2.8). Catalysed by hypoxanthine phosphoribosyltransferase: 109781406.
* dGMP <=> dGDP. ATP + dGMP <=> ADP + dGDP (R02090, EC 2.7.4.8). Catalysed by guanylate kinase: 109769721.
* CDP => CMP. CDP + H2O <=> CMP + Orthophosphate (R00514, EC 3.6.1.5). Catalysed by apyrase: 109733038; apyrase: 109734741, 109734997, 109735821, 109746380, 109752413, 109754172, 109756907, 109762626.
* Uracil => UMP. UMP + Diphosphate <=> Uracil + 5-Phospho-alpha-D-ribose 1-diphosphate (R00966, EC 2.4.2.9). Catalysed by uracil phosphoribosyltransferase: 109751167.
* UMP => Uridine. UMP + H2O <=> Uridine + Orthophosphate (R00963, EC 3.1.3.5). Catalysed by 5'/3'-nucleotidase: 109770846, 109784434.
* Uridine => UMP. ATP + Uridine <=> ADP + UMP (R00964, EC 2.7.1.48). Catalysed by uridine kinase: 109734042, 109752101, 109766944, 109768326.
* Uridine => UMP. GTP + Uridine <=> GDP + UMP (R00968, EC 2.7.1.48). Catalysed by uridine kinase: 109734042, 109752101, 109766944, 109768326.
* Uridine => Uracil. Uridine + H2O <=> Uracil + D-Ribose (R01080, EC 3.2.2.3). Catalysed by uridine nucleosidase: 109733745, 109739976, 109746705.
* CMP => Cytidine. CMP + H2O <=> Cytidine + Orthophosphate (R00511, EC 3.1.3.5, 3.1.3.91). Catalysed by 5'/3'-nucleotidase: 109770846, 109784434; 7-methylguanosine nucleotidase: 109775567.
* Cytidine => CMP. ATP + Cytidine <=> ADP + CMP (R00513, EC 2.7.1.48). Catalysed by uridine kinase: 109734042, 109752101, 109766944, 109768326.
* CMP <=> CDP. ATP + CMP <=> ADP + CDP (R00512, EC 2.7.4.14). Catalysed by UMP-CMP kinase: 109732607, 109756452, 109770959, 109773617, 109776431.
* Cytidine => CMP. GTP + Cytidine <=> GDP + CMP (R00517, EC 2.7.1.48). Catalysed by uridine kinase: 109734042, 109752101, 109766944, 109768326.
* Cytidine => Uridine. Cytidine + H2O <=> Uridine + Ammonia (R01878, EC 3.5.4.5). Catalysed by cytidine deaminase: 109765069.
* dCTP => dCMP. dCTP + H2O <=> dCMP + Diphosphate (R01668, EC 3.6.1.12). Catalysed by dCTP diphosphatase: 109745662, 109759876.
* dCMP => dUMP. dCMP + H2O <=> dUMP + Ammonia (R01663, EC 3.5.4.12). Catalysed by dCMP deaminase: 109753741.
* dUMP => dUDP. ATP + dUMP <=> ADP + dUDP (R02098, EC 2.7.4.9). Catalysed by dTMP kinase: 109750763.
* dUMP => Deoxyuridine. dUMP + H2O <=> Deoxyuridine + Orthophosphate (R02102, EC 3.1.3.5, 3.1.3.89). Catalysed by 5'/3'-nucleotidase: 109770846, 109784434; 5'-deoxynucleotidase: 109740133, 109781867.
* Deoxyuridine => dUMP. ATP + Deoxyuridine <=> ADP + dUMP (R02099, EC 2.7.1.21). Catalysed by thymidine kinase: 109732574.
* dCMP => Deoxycytidine. dCMP + H2O <=> Deoxycytidine + Orthophosphate (R01664, EC 3.1.3.5, 3.1.3.89). Catalysed by 5'/3'-nucleotidase: 109770846, 109784434; 5'-deoxynucleotidase: 109740133, 109781867.
* dCMP <=> dCDP. ATP + dCMP <=> ADP + dCDP (R01665, EC 2.7.4.14). Catalysed by UMP-CMP kinase: 109732607, 109756452, 109770959, 109773617, 109776431.
* Deoxycytidine => Deoxyuridine. Deoxycytidine + H2O <=> Deoxyuridine + Ammonia (R02485, EC 3.5.4.5). Catalysed by cytidine deaminase: 109765069.
* dTMP => Thymidine. dTMP + H2O <=> Thymidine + Orthophosphate (R01569, EC 3.1.3.5, 3.1.3.89). Catalysed by 5'/3'-nucleotidase: 109770846, 109784434; 5'-deoxynucleotidase: 109740133, 109781867.
* Thymidine => dTMP. ATP + Thymidine <=> ADP + dTMP (R01567, EC 2.7.1.21). Catalysed by thymidine kinase: 109732574.
* dTDP => dTMP. dTDP + H2O <=> dTMP + Orthophosphate (R02092, EC 3.6.1.5). Catalysed by apyrase: 109733038; apyrase: 109734741, 109734997, 109735821, 109746380, 109752413, 109754172, 109756907, 109762626.
* dTTP => dTDP. dTTP + H2O <=> dTDP + Orthophosphate (R02095, EC 3.6.1.5). Catalysed by apyrase: 109733038; apyrase: 109734741, 109734997, 109735821, 109746380, 109752413, 109754172, 109756907, 109762626.
* dTTP => dTMP. dTTP + H2O <=> dTMP + Diphosphate (R11323, EC 3.6.1.9). Catalysed by ectonucleotide pyrophosphatase/phosphodiesterase family member 1/3: 109769794, 141042269.
* Adenosine <=> AMP. ATP + Adenosine <=> ADP + AMP (R00185, EC 2.7.1.20). Catalysed by adenosine kinase: 109773179.
* Xanthine => Xanthosine 5'-phosphate. Xanthosine 5'-phosphate + Diphosphate <=> Xanthine + 5-Phospho-alpha-D-ribose 1-diphosphate (R02142, EC 2.4.2.8). Catalysed by hypoxanthine phosphoribosyltransferase: 109781406.
* Xanthosine 5'-phosphate => Xanthosine. Xanthosine 5'-phosphate + H2O <=> Xanthosine + Orthophosphate (R02719, EC 3.1.3.5). Catalysed by 5'/3'-nucleotidase: 109770846, 109784434.
* ATP => ADP. ATP + H2O <=> ADP + Orthophosphate (R00086, EC 3.6.1.15, 3.6.1.5). Catalysed by apyrase: 109733038; nucleoside-triphosphatase: 109750338; apyrase: 109734741, 109734997, 109735821, 109746380, 109752413, 109754172, 109756907, 109762626.
* ATP => AMP. ATP + H2O <=> AMP + Diphosphate (R00087, EC 3.6.1.9). Catalysed by ectonucleotide pyrophosphatase/phosphodiesterase family member 1/3: 109769794, 141042269.
* GTP => GDP. GTP + H2O <=> GDP + Orthophosphate (R00335, EC 3.6.1.5). Catalysed by apyrase: 109733038; apyrase: 109734741, 109734997, 109735821, 109746380, 109752413, 109754172, 109756907, 109762626.
* GTP => GMP. GTP + H2O <=> GMP + Diphosphate (R00426, EC 3.6.1.9). Catalysed by ectonucleotide pyrophosphatase/phosphodiesterase family member 1/3: 109769794, 141042269.
* UTP => UDP. UTP + H2O <=> UDP + Orthophosphate (R00159, EC 3.6.1.5). Catalysed by apyrase: 109733038; apyrase: 109734741, 109734997, 109735821, 109746380, 109752413, 109754172, 109756907, 109762626.
* UTP => UMP. UTP + H2O <=> UMP + Diphosphate (R00662, EC 3.6.1.9). Catalysed by ectonucleotide pyrophosphatase/phosphodiesterase family member 1/3: 109769794, 141042269.
* CTP => CMP. CTP + H2O <=> CMP + Diphosphate (R00515, EC 3.6.1.9). Catalysed by ectonucleotide pyrophosphatase/phosphodiesterase family member 1/3: 109769794, 141042269.
* CTP => CDP. CTP + H2O <=> CDP + Orthophosphate (R00569, EC 3.6.1.5). Catalysed by apyrase: 109733038; apyrase: 109734741, 109734997, 109735821, 109746380, 109752413, 109754172, 109756907, 109762626.
* XTP => Xanthosine 5'-phosphate. XTP + H2O <=> Xanthosine 5'-phosphate + Diphosphate (R02720, EC 3.6.1.66). Catalysed by XTP/dITP diphosphohydrolase: 109732883.
* dIDP <=> dITP. ATP + dIDP <=> ADP + dITP (R03530, EC 2.7.4.6). Catalysed by nucleoside-diphosphate kinase: 109745573, 109752075, 109755276.
* dITP => 2'-Deoxyinosine 5'-phosphate. dITP + H2O <=> 2'-Deoxyinosine 5'-phosphate + Diphosphate (R03531, EC 3.6.1.66). Catalysed by XTP/dITP diphosphohydrolase: 109732883.
* 2'-Deoxyinosine 5'-phosphate => Deoxyinosine. 2'-Deoxyinosine 5'-phosphate + H2O <=> Deoxyinosine + Orthophosphate (R12958, EC 3.1.3.5, 3.1.3.89). Catalysed by 5'/3'-nucleotidase: 109770846, 109784434; 5'-deoxynucleotidase: 109740133, 109781867.
* ITP => IDP. ITP + H2O <=> IDP + Orthophosphate (R00719, EC 3.6.1.5). Catalysed by apyrase: 109733038; apyrase: 109734741, 109734997, 109735821, 109746380, 109752413, 109754172, 109756907, 109762626.
* IDP <=> ITP. ATP + IDP <=> ADP + ITP (R00722, EC 2.7.4.6). Catalysed by nucleoside-diphosphate kinase: 109745573, 109752075, 109755276.
* IDP => IMP. IDP + H2O <=> IMP + Orthophosphate (R00961, EC 3.6.1.5). Catalysed by apyrase: 109733038; apyrase: 109734741, 109734997, 109735821, 109746380, 109752413, 109754172, 109756907, 109762626.
* dAMP <=> dADP. ATP + dAMP <=> ADP + dADP (R01547, EC 2.7.4.3). Catalysed by adenylate kinase: 109733588, 109734610, 109742056, 109750374, 109753222, 109762479, 109770634; adenylate kinase: 109755113.
* dAMP => Deoxyadenosine. dAMP + H2O <=> Deoxyadenosine + Orthophosphate (R02088, EC 3.1.3.5, 3.1.3.89). Catalysed by 5'/3'-nucleotidase: 109770846, 109784434; 5'-deoxynucleotidase: 109740133, 109781867.

Modules complete in this genome:
* Adenine ribonucleotide biosynthesis, IMP => ADP,ATP (M00049)
* Guanine ribonucleotide biosynthesis, IMP => GDP,GTP (M00050)
* Pyrimidine ribonucleotide biosynthesis, UMP => UDP/UTP,CDP/CTP (M00052)
* Deoxyribonucleotide biosynthesis, ADP/GDP/CDP/UDP => dATP/dGTP/dCTP/dUTP (M00053)
* Pyrimidine deoxyribonucleotide biosynthesis, UDP => dTTP (M00938)
